One subsystem of Model Exported from COBRA Toolbox (emilpaulitz/PCM), a genome-scale metabolic model of Arabidopsis thaliana: 5 reactions and 3 genes.

1. ATP:dCDP phosphotransferase, EC 2.7.4.6
   Adenosine 5-triphosphate + H+, proton + dCDP ⇌ Adenosine 5-diphosphate + dCTP  (chloroplast)
   Genes: NDPK3 or NDPK2 or AT4G23900
   Rhea 27678, 27679; KEGG R02326; MetaNetX MNXR101939

2. ATP:dTDP phosphotransferase, EC 2.7.4.6
   Adenosine 5-triphosphate + H+, proton + dTDP ⇌ Adenosine 5-diphosphate + dTTP  (chloroplast)
   Genes: NDPK3 or NDPK2 or AT4G23900
   Rhea 27682, 27683; KEGG R02093; MetaNetX MNXR101937

3. ATP:dUDP phosphotransferase, EC 2.7.4.6
   Adenosine 5-triphosphate + dUDP ⇌ Adenosine 5-diphosphate + dUTP  (chloroplast)
   Genes: NDPK3 or NDPK2 or AT4G23900
   Rhea 28582, 28583; KEGG R02331; MetaNetX MNXR101938

4. dUTP nucleotidohydrolase, EC 3.6.1.23
   H2O, water + H+, proton + dUTP → Diphosphate, Pyrophosphate + dUMP  (chloroplast)
   Genes: unknown gene
   Rhea 10248, 10249; KEGG R02100; MetaNetX MNXR97822
   Note: Evidence and GPR from Uniprot or BRENDA

5. ATP:dTMP phosphotransferase, EC 2.7.4.12, 2.7.4.9
   Adenosine 5-triphosphate + H+, proton + dTMP → Adenosine 5-diphosphate + dTDP  (chloroplast)
   Rhea 13517, 13518; KEGG R02094; MetaNetX MNXR97804
   Note: Imported from aragem model, gpr from Uniprot

Subsystem: MetaCyc:pyrimidine deoxyribonucleotides de novo biosynthesis I